658086.0 (lanl/friendlyNets): Glycolysis / Gluconeogenesis
Organism: Lachnospiraceae bacterium 3_1_57FAA_CT1
15 reactions and 27 genes.
The model file names no subsystems; reactions are grouped by the subsystem or pathway that their identifiers have in BiGG, VMH, KEGG or MetaCyc, so a group may be only a fragment of its pathway.

1. ATP:oxaloacetate carboxy-lyase (transphosphorylating;phosphoenolpyruvate-forming) (rxn00247_c0), EC 4.1.1.49
   Oxaloacetate + ATP => CO2 + Phosphoenolpyruvate + ADP  (cytosol)
   Genes: EGN31870.1

2. 2-phospho-D-glycerate hydro-lyase (phosphoenolpyruvate-forming) (rxn00459_c0), EC 4.2.1.11
   2-Phospho-D-glycerate <=> H2O + Phosphoenolpyruvate  (cytosol)
   Genes: EGN42902.1 or EGN40316.1

3. Salicin 6-phosphate glucohydrolase (rxn03482_c0), EC 3.2.1.86
   H2O + Salicin-6P => beta-D-Glucose 6-phosphate + Saligenin  (cytosol)
   Genes: EGN44827.1

4. beta-D-Glucose 6-phosphate ketol-isomerase (rxn02380_c0), EC 5.3.1.9
   beta-D-Glucose 6-phosphate <=> D-fructose-6-phosphate  (cytosol)
   Genes: EGN46367.1

5. D-Glyceraldehyde-3-phosphate:NAD+ oxidoreductase(phosphorylating) (rxn00781_c0), EC 1.2.1.12, 1.2.1.59
   NAD + Phosphate + Glyceraldehyde3-phosphate <=> 1,3-Bisphospho-D-glycerate + NADH + H+  (cytosol)
   Genes: EGN40249.1

6. ATP:3-phospho-D-glycerate 1-phosphotransferase (rxn01100_c0), EC 2.7.2.3
   ATP + 3-Phosphoglycerate <=> ADP + 1,3-Bisphospho-D-glycerate  (cytosol)
   Genes: EGN40248.1

7. (S)-Lactate:NAD+ oxidoreductase (rxn00499_c0), EC 1.1.1.27
   NAD + L-Lactate <=> NADH + Pyruvate + H+  (cytosol)
   Genes: EGN32911.1 or EGN42903.2

8. ATP:pyruvate 2-O-phosphotransferase (rxn00148_c0), EC 2.7.1.40
   ATP + Pyruvate => ADP + Phosphoenolpyruvate + H+  (cytosol)
   Genes: EGN34133.1

9. pyruvate:thiamin diphosphate acetaldehydetransferase (decarboxylating) (rxn00011_c0), EC 1.2.4.1, 2.2.1.6, 4.1.1.1
   Pyruvate + TPP + H+ => 2-Hydroxyethyl-ThPP + CO2  (cytosol)
   Genes: (EGN40169.1 or EGN40722.1 or EGN40721.1) and (EGN40720.1 or EGN40859.1 or EPC05114.1)

10. D-glyceraldehyde-3-phosphate aldose-ketose-isomerase (rxn00747_c0), EC 5.3.1.1
   Glyceraldehyde3-phosphate <=> Glycerone-phosphate  (cytosol)
   Genes: EGN40247.1

11. Arbutin 6-phosphate glucohydrolase (rxn03481_c0), EC 3.2.1.86
   H2O + Arbutin-6P => Quinol + beta-D-Glucose 6-phosphate  (cytosol)
   Genes: EGN44827.1

12. 2-Phospho-D-glycerate 2,3-phosphomutase (rxn01106_c0), EC 5.4.2.1, 5.4.2.11, 5.4.2.12
   2-Phospho-D-glycerate <=> 3-Phosphoglycerate  (cytosol)
   Genes: EGN43022.1 or EGN40321.1

13. Ethanol:NAD+ oxidoreductase (rxn00543_c0), EC 1.1.1.1, 1.1.1.71
   Ethanol + NAD <=> NADH + H+ + Acetaldehyde  (cytosol)
   Genes: EGN35808.1 or EGN37718.1 or EGN34226.1 or EGN31501.1

14. Acetaldehyde:NAD+ oxidoreductase (rxn00506_c0), EC 1.2.1.3, 1.2.1.5
   H2O + NAD + Acetaldehyde => NADH + Acetate + 2 H+  (cytosol)
   Genes: EGN33128.1 or EGN35825.1

15. D-glucose 1-epimerase (rxn01171_c0), EC 5.1.3.3
   D-Glucose <=> beta-D-Glucose  (cytosol)
   Genes: EGN34619.1 or EGN35323.1